Th2_Cell_SpecificModel (HelikarLab/COMO): Valine, leucine, and isoleucine metabolism
Organism: Homo sapiens
43 reactions and 41 genes.

reaction | equation | compartment | EC | gene rule | PMID
Formation of 3-Hydroxy-3-Methyl-Glutarate | Water + Hydroxymethylglutaryl Coenzyme A => 3-Hydroxy-3-Methyl-Glutarate + Coenzyme A + Proton | cytoplasm | - | - | -
Formation of 3-Hydroxy-Isovalerate | 3-Hydroxyisovaleryl Coenzyme A + Water => 3-Hydroxyisovaleric Acid + Coenzyme A + Proton | mitochondrion | - | - | -
Formation of 3-Methyl-Glutarate | 3-Methyl-Glutaconate + Proton + Nicotinamide Adenine Dinucleotide Phosphate - Reduced => 3-Methyl-Glutarate + Nicotinamide Adenine Dinucleotide Phosphate | cytoplasm | - | - | -
Isoleucine Transaminase | 2-Oxoglutarate + L-Isoleucine <=> 3-Methyl-2-Oxopentanoate + L-Glutamate | cytoplasm | 2.6.1.42 | BCAT1 | -
Formation of 2-Hydroxy-3-Methyl-Valerate | 3-Methyl-2-Oxopentanoate + Proton + Nicotinamide Adenine Dinucleotide - Reduced <=> 2-Hydroxy-3-Methyl-Valerate + Nicotinamide Adenine Dinucleotide | cytoplasm | 1.1.1.27 | ((LDHB) and (LDHA)) or LDHAL6A or LDHC or LDHA or UEVLD or LDHB or LDHAL6B | -
Leucine Transaminase | 2-Oxoglutarate + L-Leucine <=> 4-Methyl-2-Oxopentanoate + L-Glutamate | cytoplasm | 2.6.1.6 | BCAT1 | -
RE1266 | 4-Methyl-2-Oxopentanoate + Oxygen => Beta-Hydroxy-Beta-Methylbutyrate + Carbon Dioxide + Proton | cytoplasm | 1.13.11 | - | -
Valine Transaminase | 2-Oxoglutarate + L-Valine <=> 3-Methyl-2-Oxobutanoate + L-Glutamate | cytoplasm | 2.6.1.42 | BCAT1 | -
Formation of 2-Hydroxy-Isovalerate | 3-Methyl-2-Oxobutanoate + Proton + Nicotinamide Adenine Dinucleotide - Reduced <=> 2-Hydroxy-Isovalerate + Nicotinamide Adenine Dinucleotide | cytoplasm | 1.1.1.27 | ((LDHB) and (LDHA)) or LDHAL6A or LDHC or LDHA or UEVLD or LDHB or LDHAL6B | -
Glycine N-Acyltransferase, Phenylacetate | Glycine + Phenylacetyl Coenzyme A => Coenzyme A + Proton + Phenylacetylglycine | cytoplasm | 2.3.1.13 | - | 15764292, 7492634, 21167146
Formation of 2-Methyl-3-Hydroxy-Butyrate | (2S,3S)-3-Hydroxy-2-Methylbutanoyl Coenzyme A + Water => 2-Methyl-3-Hydroxy-Butyrate + Coenzyme A + Proton | mitochondrion | - | - | -
L-3-Aminoisobutyrate Transaminase, Mitochondrial | 2-Methyl-3-Oxopropanoate + L-Glutamate <=> (S)-3-Aminoisobutyric Acid + 2-Oxoglutarate | mitochondrion | 2.6.19.4 | ABAT | -
Isoleucine Transaminase, Mitochondrial | 2-Oxoglutarate + L-Isoleucine <=> 3-Methyl-2-Oxopentanoate + L-Glutamate | mitochondrion | 2.6.1.42 | BCAT2 | -
2-Oxoisovalerate Dehydrogenase (Acylating | 3-Methyl-2-Oxopentanoate + Coenzyme A + Nicotinamide Adenine Dinucleotide => 2-Methylbutanoyl Coenzyme A + Carbon Dioxide + Nicotinamide Adenine Dinucleotide - Reduced | mitochondrion | 1.2.1, 1.2.1.25 | ((DBT)) and ((BCKDHB) and (BCKDHA)) and ((DLD)) | -
Acyl Coenzyme A Dehydrogenase (2-Methylbutanoyl Coenzyme A), Mitochondrial | 2-Methylbutanoyl Coenzyme A + Flavin Adenine Dinucleotide Oxidized => 2-Methylcrotonoyl Coenzyme A + Flavin Adenine Dinucleotide Reduced | mitochondrion | 1.3.99.12 | ACADSB or ACADM | -
2-Methylprop-2-Enoyl Coenzyme A (2-Methylbut-2-Enoyl Coenzyme A), Mitochondrial | 2-Methylcrotonoyl Coenzyme A + Water <=> (2S,3S)-3-Hydroxy-2-Methylbutanoyl Coenzyme A | mitochondrion | 4.2.1.17 | ECHS1 or ((HADHA) and (HADHB)) | -
3-Hydroxyacyl Coenzyme A Dehydrogenase (2-Methylacetoacetyl Coenzyme A), Mitochondrial | (2S,3S)-3-Hydroxy-2-Methylbutanoyl Coenzyme A + Nicotinamide Adenine Dinucleotide <=> 2-Methylacetoacetyl Coenzyme A + Proton + Nicotinamide Adenine Dinucleotide - Reduced | mitochondrion | 1.1.1.35 | HSD17B10 or EHHADH or HADH | -
Acetyl Coenzyme A C-Acetyltransferase, Mitochondrial | 2-Methylacetoacetyl Coenzyme A + Coenzyme A <=> Acetyl Coenzyme A + Propanoyl Coenzyme A | mitochondrion | 2.3.1.9 | ACAT1 or HADHB or ACAA2 | -
Acetylation of Isoleucine | Acetyl Coenzyme A + L-Isoleucine => Acetyl Isoleucine (Chemspider Id: 9964364) + Coenzyme A + Proton | mitochondrion | - | - | -
Acetylation of Leucine | Acetyl Coenzyme A + L-Leucine => N-Acetylleucine + Coenzyme A + Proton | mitochondrion | - | - | -
(S)-2-Methylbutanoyl Coenzyme A:Acceptor 2, 3-Oxidoreductase Valine, Leucine And Isoleucine Degradation | 2-Methylbutanoyl Coenzyme A + Ubiquinone-10 => 2-Methylcrotonoyl Coenzyme A + Ubiquinol-10 | mitochondrion | 1.3.99.12 | ((ACADM) and (ACADSB)) or ((ACADSB) and (ACADS)) | -
Leucine Transaminase, Mitochondrial | 2-Oxoglutarate + L-Leucine <=> 4-Methyl-2-Oxopentanoate + L-Glutamate | mitochondrion | 2.6.1.6 | BCAT2 | -
2-Oxoisovalerate Dehydrogenase (Acylating | 4-Methyl-2-Oxopentanoate + Coenzyme A + Nicotinamide Adenine Dinucleotide => Carbon Dioxide + Isovaleryl Coenzyme A + Nicotinamide Adenine Dinucleotide - Reduced | mitochondrion | 1.2.1, 1.2.1.25 | ((DBT)) and ((BCKDHB) and (BCKDHA)) and ((DLD)) | -
Acyl Coenzyme A Dehydrogenase (Isovaleryl Coenzyme A), Mitochondrial | Flavin Adenine Dinucleotide Oxidized + Isovaleryl Coenzyme A => 3-Methylbut-2-Enoyl Coenzyme A + Flavin Adenine Dinucleotide Reduced | mitochondrion | 1.3.99.10 | IVD | -
Methylcrotonoyl Coenzyme A Carboxylase, Mitochondrial | 3-Methylbut-2-Enoyl Coenzyme A + Adenosine Triphosphate + Bicarbonate => Trans-3-Methylglutaconyl Coenzyme A + Adenosine Diphosphate + Proton + Orthophosphate | mitochondrion | 6.4.1.4 | (MCCC1) and (MCCC2) | -
Formation of 3-Methyl-Glutaconate | Trans-3-Methylglutaconyl Coenzyme A + Water => 3-Methyl-Glutaconate + Coenzyme A + Proton | mitochondrion | - | - | -
Methylglutaconyl Coenzyme A Hydratase (Reversible), Mitochondrial | Trans-3-Methylglutaconyl Coenzyme A + Water <=> Hydroxymethylglutaryl Coenzyme A | mitochondrion | 4.2.1.18 | AUH | -
3-Methylbutanoyl Coenzyme A: (Acceptor) 2, 3-Oxidoreductase Valine, Leucine And Isoleucine Degradation | Isovaleryl Coenzyme A + Ubiquinone-10 => 3-Methylbut-2-Enoyl Coenzyme A + Ubiquinol-10 | mitochondrion | 1.3.99.10 | ACADM or IVD | -
Valine Transaminase, Mitochondiral | 2-Oxoglutarate + L-Valine <=> 3-Methyl-2-Oxobutanoate + L-Glutamate | mitochondrion | 2.6.1.42 | BCAT2 | -
2-Oxoisovalerate Dehydrogenase (Acylating | 3-Methyl-2-Oxobutanoate + Coenzyme A + Nicotinamide Adenine Dinucleotide => Carbon Dioxide + Isobutyryl Coenzyme A + Nicotinamide Adenine Dinucleotide - Reduced | mitochondrion | 1.2.1.25 | ((DBT)) and ((BCKDHB) and (BCKDHA)) and ((DLD)) | -
Acyl Coenzyme A Dehydrogenase (Isobutyryl Coenzyme A), Mitochondrial | Flavin Adenine Dinucleotide Oxidized + Isobutyryl Coenzyme A => 2-Methylprop-2-Enoyl Coenzyme A + Flavin Adenine Dinucleotide Reduced | mitochondrion | 1.3.99.12 | ACADM or ACAD8 | -
3-Hydroxyacyl Coenzyme A Dehydratase (3-Hydroxyisobutyryl Coenzyme A), Mitochondrial | 2-Methylprop-2-Enoyl Coenzyme A + Water <=> (S)-3-Hydroxyisobutyryl Coenzyme A | mitochondrion | 4.2.1.17 | ECHS1 or ((HADHA) and (HADHB)) | -
3-Hydroxyisobutyryl Coenzyme A Hydrolase, Mitochondrial | (S)-3-Hydroxyisobutyryl Coenzyme A + Water => 3-Hydroxy-2-Methylpropanoate + Coenzyme A + Proton | mitochondrion | 3.1.2.4 | - | -
3-Hydroxyisobutyrate Dehydrogenase, Mitochondrial | 3-Hydroxy-2-Methylpropanoate + Nicotinamide Adenine Dinucleotide <=> 2-Methyl-3-Oxopropanoate + Proton + Nicotinamide Adenine Dinucleotide - Reduced | mitochondrion | 1.1.1.31 | HIBADH | -
Methylmalonate-Semialdehyde Dehydrogenase | 2-Methyl-3-Oxopropanoate + Coenzyme A + Nicotinamide Adenine Dinucleotide => Carbon Dioxide + Nicotinamide Adenine Dinucleotide - Reduced + Propanoyl Coenzyme A | mitochondrion | 1.2.1.27 | ALDH6A1 | -
Malonate-Semialdehyde Dehydrogenase (Acetylating), Mitochondrial | 2-Methyl-3-Oxopropanoate + Coenzyme A + Nicotinamide Adenine Dinucleotide => Proton + (R)-Methylmalonyl Coenzyme A + Nicotinamide Adenine Dinucleotide - Reduced | mitochondrion | 1.2.1.18 | - | -
Methylmalonyl Coenzyme A Epimerase/Racemase | (R)-Methylmalonyl Coenzyme A <=> (S)-Methylmalonyl Coenzyme A | mitochondrion | 5.1.99.1 | MCEE | -
Methylmalonyl Coenzyme A Decarboxylase, Mitochondrial | Proton + (S)-Methylmalonyl Coenzyme A => Carbon Dioxide + Propanoyl Coenzyme A | mitochondrion | 4.1.1.9 | MLYCD | -
(S)-Methylmalonyl Coenzyme A Hydrolase | Water + (S)-Methylmalonyl Coenzyme A <=> Methylmalonate + Coenzyme A + Proton | mitochondrion | 3.1.2.17 | - | -
(S)-Methylmalonate Semialdehyde:NAD+ Oxidoreductase Valine, Leucine And Isoleucine Degradation | 2-Methyl-3-Oxopropanoate + Water + Nicotinamide Adenine Dinucleotide <=> Methylmalonate + 2 Proton + Nicotinamide Adenine Dinucleotide - Reduced | mitochondrion | 1.2.1.3 | ALDH3A2 or ALDH2 or ALDH1B1 or ALDH9A1 or ALDH7A1 | -
Methylmalonyl Coenzyme A Mutase | (R)-Methylmalonyl Coenzyme A <=> Succinyl Coenzyme A | mitochondrion | 5.4.99.2 | MMUT | -
3-Oxoacid Coa-Transferase | Acetoacetate + Succinyl Coenzyme A => Acetoacetyl Coenzyme A + Succinate | mitochondrion | 2.8.3.5 | OXCT1 or OXCT2 | -
2-Methylpropanoyl Coenzyme A:Oxygen 2, 3-Oxidoreductase Valine, Leucine And Isoleucine Degradation | Isobutyryl Coenzyme A + Ubiquinone-10 => 2-Methylprop-2-Enoyl Coenzyme A + Ubiquinol-10 | mitochondrion | 1.3.99.2 | ACADS | -

Genes: LDHB, LDHA, LDHAL6A, LDHC, UEVLD, LDHAL6B, ABAT, ACAT1, HADHB, ACAA2, ACADSB, ACADM, IVD, ACAD8, ECHS1, HADHA, HSD17B10, EHHADH, HADH, HIBADH, BCAT1, BCAT2, MCCC1, MCCC2, AUH, MLYCD, MCEE, MMUT, ALDH6A1, OXCT1, OXCT2, DBT, BCKDHB, BCKDHA, DLD, ACADS, ALDH3A2, ALDH2, ALDH1B1, ALDH9A1, ALDH7A1